SRR9222129.asm1 (Gibbons-Lab/2021_microbiome_course_data): Cofactor and Prosthetic Group Metabolism
Organism: an organism or community that the file does not name
24 reactions and 25 genes.
The model file names no subsystems; reactions are grouped by the subsystem or pathway that their identifiers have in BiGG, VMH, KEGG or MetaCyc, so a group may be only a fragment of its pathway.

reaction | equation | compartment | EC | gene rule | PMID
4-Hydroxy-L-threonine synthase | H2O + O-Phospho-4-hydroxy-L-threonine => 4-Hydroxy-L-threonine + Phosphate | cytosol | - | k141_3_169 | -
4-(cytidine 5'-diphospho)-2-C-methyl-D-erythritol kinase | 4-(cytidine 5'-diphospho)-2-C-methyl-D-erythritol + ATP => 2-phospho-4-(cytidine 5'-diphospho)-2-C-methyl-D-erythritol + ADP + H+ | cytosol | - | - | -
Dephospho-CoA kinase | ATP + Dephospho-CoA => ADP + CoA + H+ | cytosol | - | k141_29_234 | -
ATP:GTP 3'-diphosphotransferase | ATP + GTP => AMP + Guanosine 3'-diphosphate 5'-triphosphate + H+ | cytosol | 2.7.6.5 | k141_3_294 or k141_74_190 | -
Hydroxymethylpyrimidine kinase (ATP) | 4-Amino-5-hydroxymethyl-2-methylpyrimidine + ATP => 4-Amino-2-methyl-5-phosphomethylpyrimidine + ADP + H+ | cytosol | - | k141_72_2 | -
6-hydroxymethyl-dihydropterin pyrophosphokinase | 6-hydroxymethyl dihydropterin + ATP => 6-hydroxymethyl-dihydropterin pyrophosphate + AMP + H+ | cytosol | - | k141_3_228 | -
Lipoate-ATP adenylate transferase | ATP + H+ + Lipoate => Lipoyl-AMP + Diphosphate | cytosol | - | k141_78_60 | -
Mevalonate kinase (atp) | ATP + R Mevalonate => R 5 Phosphomevalonate + ADP + H+ | cytosol | - | k141_29_171 | -
NAD kinase | ATP + NAD+ => ADP + NADP+ + H+ | cytosol | - | k141_3_295 | -
Nicotinamide ribonucleotide phosphohydrolase | H2O + NMN => Phosphate + N Ribosylnicotinamide | cytosol | - | k141_3_71 or k141_78_35 | -
Purine-nucleoside phosphorylase | Phosphate + N Ribosylnicotinamide <=> Nicotinamide + Alpha-D-Ribose 1-phosphate + H+ | cytosol | - | k141_78_115 | -
Nucleotide phosphatase | Nicotinate D-ribonucleoside + Phosphate <=> Nicotinate + Alpha-D-Ribose 1-phosphate + H+ | cytosol | - | k141_78_115 | -
Phosphopantothenate-cysteine ligase | D-4'-Phosphopantothenate + CTP + L-Cysteine => N-((R)-4-Phosphopantothenoyl)-L-cysteine + CMP + Diphosphate + H+ | cytosol | - | k141_80_34 | -
Pyridoxal kinase | ATP + Pyridoxal => ADP + Pyridoxal 5'-phosphate + H+ | cytosol | - | - | -
Riboflavin kinase | ATP + Riboflavin C17H20N4O6 => ADP + FMN C17H19N4O9P + H+ | cytosol | - | k141_78_47 | -
FMN adenylyltransferase | ATP + FMN C17H19N4O9P + H+ => FAD + Diphosphate | cytosol | - | k141_78_47 | -
Staphyloferrin A Mediated Iron Acquisition | Fe2+ + Staphyloferrin A <=> Iron bound extracellular staphyloferrin A | extracellular space | - | k141_23_28 | -
Staphyloferrin B Mediated Iron Acquisition | Fe2+ + Staphyloferrin B <=> Iron bound extracellular staphyloferrin B | extracellular space | - | k141_23_28 | -
Superoxide dismutase | 2 Superoxide anion + 2 H+ => Hydrogen peroxide + O2 | cytosol | - | k141_52_28 | -
Hydrogen peroxide reductase (thioredoxin) | Hydrogen peroxide + Reduced thioredoxin => 2 H2O + Oxidized thioredoxin | cytosol | 1.11.1.15, 1.11.1.16 | k141_34_38 or k141_72_41 or k141_77_48 or (k141_34_38 and k141_77_48) or (k141_72_41 and k141_72_42) or (k141_72_41 and k141_72_42 and k141_77_48) | -
Thiazole phosphate synthesis | ATP + L-Cysteine + 1-deoxy-D-xylulose 5-phosphate + L-Tyrosine => 4-Hydroxy-benzyl alcohol + 4-Methyl-5-(2-phosphoethyl)-thiazole + L-Alanine + AMP + CO2 + H2O + Diphosphate + H+ | cytosol | - | k141_29_30 or k141_3_291 | -
Thiamine diphosphokinase | ATP + Thiamin => AMP + Thiamine diphosphate + H+ | cytosol | - | k141_77_30 | -
GcvH-L complex ADP ribosylation | N-Lipoyl gcvh-L protein + NAD+ => N-Lipoyl ADP-ribose gcvh-L protein + Nicotinamide | cytosol | - | k141_80_110 | -
GcvH-L complex reverse ADP ribosylation | N-Lipoyl ADP-ribose gcvh-L protein + H2O => ADPribose + N-Lipoyl gcvh-L protein + H+ | cytosol | - | k141_77_49 | -

Genes: k141_3_169, k141_29_234, k141_78_47, k141_80_110, k141_77_49, k141_3_294, k141_74_190, k141_72_2, k141_3_228, k141_78_60, k141_29_171, k141_3_295, k141_3_71, k141_78_35, k141_78_115, k141_80_34, k141_23_28, k141_52_28, k141_34_38, k141_72_41, k141_77_48, k141_72_42, k141_29_30, k141_3_291, k141_77_30